AGORA2 Escherichia coli FRIK1990: Fatty acid synthesis
Organism: Escherichia coli FRIK1990
132 reactions and 14 genes.

reaction | equation | compartment | EC | gene rule | PMID
10-methyl-trans-undec-2-enoyl-ACPNAD+ oxidoreductase (A-specific) | 10-methyl-trans-undec-2-enoyl-ACP + proton + Nicotinamide adenine dinucleotide - reduced => 10-methyl-undecanoyl-ACP + Nicotinamide adenine dinucleotide | cytosol | 1.3.1.9 | ECFRIK1990_RS09905 | -
10-methyl-undecanoyl-ACPmalonyl-[acyl-carrier-protein] C-acyltransferase (decarboxylating) | 10-methyl-undecanoyl-ACP + proton + Malonyl-[acyl-carrier protein] => 12-methyl-3-oxo-tridecanoyl-ACP + acyl carrier protein + Carbon dioxide | cytosol | 2.3.1.41 | (ECFRIK1990_RS06705 or ECFRIK1990_RS07605) and ECFRIK1990_RS07585 | -
12-methyl-3-oxo-tridecanoyl-ACPNADP+ oxidoreductase | 12-methyl-3-oxo-tridecanoyl-ACP + proton + Nicotinamide adenine dinucleotide phosphate - reduced <=> 12-methyl-3-hydroxy-tridecanoyl-ACP + Nicotinamide adenine dinucleotide phosphate | cytosol | 1.1.1.100 | ECFRIK1990_RS07595 or ECFRIK1990_RS06685 | -
Fatty-acyl-ACP synthase (n-C14:0ACP), reversed | acyl carrier protein + Carbon dioxide + Water + Myristoyl-ACP (n-C14:0ACP) + 2 Nicotinamide adenine dinucleotide phosphate => Dodecanoyl-ACP (n-C12:0ACP) + 3 proton + Malonyl-[acyl-carrier protein] + 2 Nicotinamide adenine dinucleotide phosphate - reduced | cytosol | - | - | -
3-oxoacyl-[acyl-carrier-protein] synthase (n-C14:0) | Dodecanoyl-ACP (n-C12:0ACP) + proton + Malonyl-[acyl-carrier protein] => 3-Oxotetradecanoyl-[acyl-carrier protein] + acyl carrier protein + Carbon dioxide | cytosol | 2.3.1.41 | (ECFRIK1990_RS07585 and (ECFRIK1990_RS07605 or ECFRIK1990_RS06705)) or ECFRIK1990_RS16610 | -
3-oxoacyl-[acyl-carrier-protein] reductase (n-C14:0) | 3-Oxotetradecanoyl-[acyl-carrier protein] + proton + Nicotinamide adenine dinucleotide phosphate - reduced <=> (R)-3-Hydroxytetradecanoyl-[acyl-carrier protein] + Nicotinamide adenine dinucleotide phosphate | cytosol | 1.1.1.100 | ECFRIK1990_RS06685 or ECFRIK1990_RS07595 | -
3-hydroxyacyl-[acyl-carrier-protein] dehydratase (n-C14:0) | (R)-3-Hydroxytetradecanoyl-[acyl-carrier protein] => Water + trans-Tetradec-2-enoyl-[acyl-carrier protein] | cytosol | 4.2.1.59 | - | -
enoyl-[acyl-carrier-protein] reductase (NADH) (n-C14:0) | proton + Nicotinamide adenine dinucleotide - reduced + trans-Tetradec-2-enoyl-[acyl-carrier protein] => Myristoyl-ACP (n-C14:0ACP) + Nicotinamide adenine dinucleotide | cytosol | 1.3.1.9 | ECFRIK1990_RS09905 | -
3-oxoacyl-[acyl-carrier-protein] synthase (n-C16:0) | proton + Malonyl-[acyl-carrier protein] + Myristoyl-ACP (n-C14:0ACP) => 3-Oxohexadecanoyl-[acyl-carrier protein] + acyl carrier protein + Carbon dioxide | cytosol | 2.3.1.41 | ((ECFRIK1990_RS06705 or ECFRIK1990_RS07605) and ECFRIK1990_RS07585) or ECFRIK1990_RS16610 | -
3-oxoacyl-[acyl-carrier-protein] reductase (n-C16:0) | 3-Oxohexadecanoyl-[acyl-carrier protein] + proton + Nicotinamide adenine dinucleotide phosphate - reduced <=> R-3-hydroxypalmitoyl-[acyl-carrier protein] + Nicotinamide adenine dinucleotide phosphate | cytosol | 1.1.1.100 | ECFRIK1990_RS06685 or ECFRIK1990_RS07595 | -
3-hydroxyacyl-[acyl-carrier-protein] dehydratase (n-C16:0) | R-3-hydroxypalmitoyl-[acyl-carrier protein] => Water + trans-Hexadec-2-enoyl-[acyl-carrier protein] | cytosol | 4.2.1.59 | - | -
enoyl-[acyl-carrier-protein] reductase (NADH) (n-C16:0) | proton + Nicotinamide adenine dinucleotide - reduced + trans-Hexadec-2-enoyl-[acyl-carrier protein] => Nicotinamide adenine dinucleotide + Palmitoyl-ACP (n-C16:0ACP) | cytosol | 1.3.1.9 | ECFRIK1990_RS09905 | -
3-oxoacyl-[acyl-carrier-protein] synthase (n-C18:0) | proton + Malonyl-[acyl-carrier protein] + Palmitoyl-ACP (n-C16:0ACP) => 3-Oxooctadecanoyl-[acyl-carrier protein] + acyl carrier protein + Carbon dioxide | cytosol | 2.3.1.41 | (ECFRIK1990_RS06705 or ECFRIK1990_RS07605) and ECFRIK1990_RS07585 | -
3-oxoacyl-[acyl-carrier-protein] reductase (n-C18:0) | 3-Oxooctadecanoyl-[acyl-carrier protein] + proton + Nicotinamide adenine dinucleotide phosphate - reduced <=> (R)-3-Hydroxyoctadecanoyl-[acyl-carrier protein] + Nicotinamide adenine dinucleotide phosphate | cytosol | 1.1.1.100 | ECFRIK1990_RS06685 or ECFRIK1990_RS07595 | -
3-hydroxyacyl-[acyl-carrier-protein] dehydratase (n-C18:0) | (R)-3-Hydroxyoctadecanoyl-[acyl-carrier protein] => Water + trans-octadec-2-enoyl-[acyl-carrier protein] | cytosol | 4.2.1.59 | - | -
enoyl-[acyl-carrier-protein] reductase (NADH) (n-C18:0) | proton + Nicotinamide adenine dinucleotide - reduced + trans-octadec-2-enoyl-[acyl-carrier protein] => Nicotinamide adenine dinucleotide + Octadecanoyl-ACP (n-C18:0ACP) | cytosol | 1.3.1.9 | ECFRIK1990_RS09905 | -
3-oxoacyl-[acyl-carrier-protein] synthase (n-C10:0) | proton + Malonyl-[acyl-carrier protein] + Octanoyl-ACP (n-C8:0ACP) => 3-Oxodecanoyl-[acyl-carrier protein] + acyl carrier protein + Carbon dioxide | cytosol | 2.3.1.41 | (ECFRIK1990_RS07585 and (ECFRIK1990_RS07605 or ECFRIK1990_RS06705)) or ECFRIK1990_RS16610 | -
3-oxoacyl-[acyl-carrier-protein] reductase (n-C10:0) | 3-Oxodecanoyl-[acyl-carrier protein] + proton + Nicotinamide adenine dinucleotide phosphate - reduced <=> (R)-3-Hydroxydecanoyl-[acyl-carrier protein] + Nicotinamide adenine dinucleotide phosphate | cytosol | 1.1.1.100 | ECFRIK1990_RS06685 or ECFRIK1990_RS07595 | -
3-hydroxyacyl-[acyl-carrier-protein] dehydratase (n-C10:0) | (R)-3-Hydroxydecanoyl-[acyl-carrier protein] => Water + trans-Dec-2-enoyl-[acyl-carrier protein] | cytosol | 4.2.1.59 | - | -
enoyl-[acyl-carrier-protein] reductase (NADH) (n-C10:0) | proton + Nicotinamide adenine dinucleotide - reduced + trans-Dec-2-enoyl-[acyl-carrier protein] => Decanoyl-ACP (n-C10:0ACP) + Nicotinamide adenine dinucleotide | cytosol | 1.3.1.9 | ECFRIK1990_RS09905 | -
3-oxoacyl-[acyl-carrier-protein] synthase (n-C12:0) | Decanoyl-ACP (n-C10:0ACP) + proton + Malonyl-[acyl-carrier protein] => 3-Oxododecanoyl-[acyl-carrier protein] + acyl carrier protein + Carbon dioxide | cytosol | 2.3.1.41 | ((ECFRIK1990_RS06705 or ECFRIK1990_RS07605) and ECFRIK1990_RS07585) or ECFRIK1990_RS16610 | -
3-oxoacyl-[acyl-carrier-protein] reductase (n-C12:0) | 3-Oxododecanoyl-[acyl-carrier protein] + proton + Nicotinamide adenine dinucleotide phosphate - reduced <=> (R)-3-Hydroxydodecanoyl-[acyl-carrier protein] + Nicotinamide adenine dinucleotide phosphate | cytosol | 1.1.1.100 | ECFRIK1990_RS06685 or ECFRIK1990_RS07595 | -
3-hydroxyacyl-[acyl-carrier-protein] dehydratase (n-C12:0) | (R)-3-Hydroxydodecanoyl-[acyl-carrier protein] => Water + trans-Dodec-2-enoyl-[acyl-carrier protein] | cytosol | 4.2.1.59 | - | -
enoyl-[acyl-carrier-protein] reductase (NADH) (n-C12:0) | proton + Nicotinamide adenine dinucleotide - reduced + trans-Dodec-2-enoyl-[acyl-carrier protein] => Dodecanoyl-ACP (n-C12:0ACP) + Nicotinamide adenine dinucleotide | cytosol | 1.3.1.9 | ECFRIK1990_RS09905 | -
10-methyl-dodecanoyl-ACPmalonyl-[acyl-carrier-protein] C-acyltransferase (decarboxylating) | 10-methyl-dodecanoyl-ACP + proton + Malonyl-[acyl-carrier protein] => 12-methyl-3-oxo-tetra-decanoyl-ACP + acyl carrier protein + Carbon dioxide | cytosol | 2.3.1.41 | (ECFRIK1990_RS06705 or ECFRIK1990_RS07605) and ECFRIK1990_RS07585 | -
12-methyl-3-oxo-tetra-decanoyl-ACPNADP+ oxidoreductase | 12-methyl-3-oxo-tetra-decanoyl-ACP + proton + Nicotinamide adenine dinucleotide phosphate - reduced <=> 12-methyl-3-hydroxy-tetra-decanoyl-ACP + Nicotinamide adenine dinucleotide phosphate | cytosol | 1.1.1.100 | ECFRIK1990_RS07595 or ECFRIK1990_RS06685 | -
12-methyl-3-hydroxy-tetra-decanoyl-ACP hydro-lyase | 12-methyl-3-hydroxy-tetra-decanoyl-ACP => 12-methyl-trans-tetra-dec-2-enoyl-ACP + Water | cytosol | 4.2.1.59 | - | -
12-methyl-trans-tetra-dec-2-enoyl-ACPNAD+ oxidoreductase (A-specific) | 12-methyl-trans-tetra-dec-2-enoyl-ACP + proton + Nicotinamide adenine dinucleotide - reduced => 12-methyl-tetra-decanoyl-ACP + Nicotinamide adenine dinucleotide | cytosol | 1.3.1.9 | ECFRIK1990_RS09905 | -
12-methyl-tetra-decanoyl-ACPmalonyl-[acyl-carrier-protein] C-acyltransferase (decarboxylating) | 12-methyl-tetra-decanoyl-ACP + proton + Malonyl-[acyl-carrier protein] => 14-methyl-3-oxo-hexa-decanoyl-ACP + acyl carrier protein + Carbon dioxide | cytosol | 2.3.1.41 | (ECFRIK1990_RS07605 or ECFRIK1990_RS06705) and ECFRIK1990_RS07585 | -
14-methyl-3-oxo-hexa-decanoyl-ACPNADP+ oxidoreductase | 14-methyl-3-oxo-hexa-decanoyl-ACP + proton + Nicotinamide adenine dinucleotide phosphate - reduced <=> 14-methyl-3-hydroxy-hexa-decanoyl-ACP + Nicotinamide adenine dinucleotide phosphate | cytosol | 1.1.1.100 | ECFRIK1990_RS06685 or ECFRIK1990_RS07595 | -
14-methyl-3-hydroxy-hexa-decanoyl-ACP hydro-lyase | 14-methyl-3-hydroxy-hexa-decanoyl-ACP => 14-methyl-trans-hexa-dec-2-enoyl-ACP + Water | cytosol | 4.2.1.59 | - | -
14-methyl-trans-hexa-dec-2-enoyl-ACPNAD+ oxidoreductase (A-specific) | 14-methyl-trans-hexa-dec-2-enoyl-ACP + proton + Nicotinamide adenine dinucleotide - reduced => 14-methyl-hexa-decanoyl-ACP + Nicotinamide adenine dinucleotide | cytosol | 1.3.1.9 | ECFRIK1990_RS09905 | -
11-methyl-dodecanoyl-ACPmalonyl-[acyl-carrier-protein] C-acyltransferase (decarboxylating) | 11-methyl-dodecanoyl-ACP + proton + Malonyl-[acyl-carrier protein] => 13-methyl-3-oxo-tetra-decanoyl-ACP + acyl carrier protein + Carbon dioxide | cytosol | 2.3.1.41 | ECFRIK1990_RS07585 and (ECFRIK1990_RS07605 or ECFRIK1990_RS06705) | -
13-methyl-3-oxo-tetra-decanoyl-ACPNADP+ oxidoreductase | 13-methyl-3-oxo-tetra-decanoyl-ACP + proton + Nicotinamide adenine dinucleotide phosphate - reduced <=> 13-methyl-3-hydroxy-tetra-decanoyl-ACP + Nicotinamide adenine dinucleotide phosphate | cytosol | 1.1.1.100 | ECFRIK1990_RS06685 or ECFRIK1990_RS07595 | -
13-methyl-3-hydroxy-tetra-decanoyl-ACP hydro-lyase | 13-methyl-3-hydroxy-tetra-decanoyl-ACP => 13-methyl-trans-tetra-dec-2-enoyl-ACP + Water | cytosol | 4.2.1.59 | - | -
13-methyl-trans-tetra-dec-2-enoyl-ACPNAD+ oxidoreductase (A-specific) | 13-methyl-trans-tetra-dec-2-enoyl-ACP + proton + Nicotinamide adenine dinucleotide - reduced => 13-methyl-tetra-decanoyl-ACP + Nicotinamide adenine dinucleotide | cytosol | 1.3.1.9 | ECFRIK1990_RS09905 | -
13-methyl-tetra-decanoyl-ACPmalonyl-[acyl-carrier-protein] C-acyltransferase (decarboxylating) | 13-methyl-tetra-decanoyl-ACP + proton + Malonyl-[acyl-carrier protein] => 15-methyl-3-oxo-hexa-decanoyl-ACP + acyl carrier protein + Carbon dioxide | cytosol | 2.3.1.41 | (ECFRIK1990_RS07605 or ECFRIK1990_RS06705) and ECFRIK1990_RS07585 | -
15-methyl-3-oxo-hexa-decanoyl-ACPNADP+ oxidoreductase | 15-methyl-3-oxo-hexa-decanoyl-ACP + proton + Nicotinamide adenine dinucleotide phosphate - reduced <=> 15-methyl-3-hydroxy-hexa-decanoyl-ACP + Nicotinamide adenine dinucleotide phosphate | cytosol | 1.1.1.100 | ECFRIK1990_RS07595 or ECFRIK1990_RS06685 | -
15-methyl-3-hydroxy-hexa-decanoyl-ACP hydro-lyase | 15-methyl-3-hydroxy-hexa-decanoyl-ACP => 15-methyl-trans-hexa-dec-2-enoyl-ACP + Water | cytosol | 4.2.1.59 | - | -
15-methyl-trans-hexa-dec-2-enoyl-ACPNAD+ oxidoreductase (A-specific) | 15-methyl-trans-hexa-dec-2-enoyl-ACP + proton + Nicotinamide adenine dinucleotide - reduced => 15-methyl-hexa-decanoyl-ACP + Nicotinamide adenine dinucleotide | cytosol | 1.3.1.9 | ECFRIK1990_RS09905 | -
12-methyl-tridecanoyl-ACPmalonyl-[acyl-carrier-protein] C-acyltransferase (decarboxylating) | 12-methyl-tridecanoyl-ACP + proton + Malonyl-[acyl-carrier protein] => 14-methyl-3-oxo-pentadecanoyl-ACP + acyl carrier protein + Carbon dioxide | cytosol | 2.3.1.41 | (ECFRIK1990_RS07605 or ECFRIK1990_RS06705) and ECFRIK1990_RS07585 | -
14-methyl-3-oxo-pentadecanoyl-ACPNADP+ oxidoreductase | 14-methyl-3-oxo-pentadecanoyl-ACP + proton + Nicotinamide adenine dinucleotide phosphate - reduced <=> 14-methyl-3-hydroxy-pentadecanoyl-ACP + Nicotinamide adenine dinucleotide phosphate | cytosol | 1.1.1.100 | ECFRIK1990_RS07595 or ECFRIK1990_RS06685 | -
2-methylpropionyl-ACPmalonyl-[acyl-carrier-protein] C-acyltransferase (decarboxylating) | 2-methylpropionyl-ACP,isobutyryl-ACP + proton + Malonyl-[acyl-carrier protein] => 4-methyl-3-oxo-pentanoyl-ACP + acyl carrier protein + Carbon dioxide | cytosol | 2.3.1.41 | (ECFRIK1990_RS06705 or ECFRIK1990_RS07605) and ECFRIK1990_RS07585 | -
4-methyl-3-oxo-pentanoyl-ACPNADP+ oxidoreductase | 4-methyl-3-oxo-pentanoyl-ACP + proton + Nicotinamide adenine dinucleotide phosphate - reduced <=> 4-methyl-3-hydroxy-pentanoyl-ACP + Nicotinamide adenine dinucleotide phosphate | cytosol | 1.1.1.100 | ECFRIK1990_RS07595 or ECFRIK1990_RS06685 | -
3-methylbutanoyl-ACPmalonyl-[acyl-carrier-protein] C-acyltransferase (decarboxylating) | 3-methylbutanoyl-ACP,isovaleryl-ACP + proton + Malonyl-[acyl-carrier protein] => 5-methyl-3-oxo-hexanoyl-ACP + acyl carrier protein + Carbon dioxide | cytosol | 2.3.1.41 | ECFRIK1990_RS07585 and (ECFRIK1990_RS06705 or ECFRIK1990_RS07605) | -
5-methyl-3-oxo-hexanoyl-ACPNADP+ oxidoreductase | 5-methyl-3-oxo-hexanoyl-ACP + proton + Nicotinamide adenine dinucleotide phosphate - reduced <=> 5-methyl-3-hydroxy-hexanoyl-ACP + Nicotinamide adenine dinucleotide phosphate | cytosol | 1.1.1.100 | ECFRIK1990_RS07595 or ECFRIK1990_RS06685 | -
5-methyl-3-hydroxy-hexanoyl-ACP hydro-lyase | 5-methyl-3-hydroxy-hexanoyl-ACP => 5-methyl-trans-hex-2-enoyl-ACP + Water | cytosol | 4.2.1.59 | - | -
5-methyl-trans-hex-2-enoyl-ACPNAD+ oxidoreductase (A-specific) | 5-methyl-trans-hex-2-enoyl-ACP + proton + Nicotinamide adenine dinucleotide - reduced => 5-methyl-hexanoyl-ACP + Nicotinamide adenine dinucleotide | cytosol | 1.3.1.9 | ECFRIK1990_RS09905 | -
5-methyl-hexanoyl-ACPmalonyl-[acyl-carrier-protein] C-acyltransferase (decarboxylating) | 5-methyl-hexanoyl-ACP + proton + Malonyl-[acyl-carrier protein] => 7-methyl-3-oxo-octanoyl-ACP + acyl carrier protein + Carbon dioxide | cytosol | 2.3.1.41 | (ECFRIK1990_RS06705 or ECFRIK1990_RS07605) and ECFRIK1990_RS07585 | -
7-methyl-3-oxo-octanoyl-ACPNADP+ oxidoreductase | 7-methyl-3-oxo-octanoyl-ACP + proton + Nicotinamide adenine dinucleotide phosphate - reduced <=> 7-methyl-3-hydroxy-octanoyl-ACP + Nicotinamide adenine dinucleotide phosphate | cytosol | 1.1.1.100 | ECFRIK1990_RS06685 or ECFRIK1990_RS07595 | -
7-methyl-3-hydroxy-octanoyl-ACP hydro-lyase | 7-methyl-3-hydroxy-octanoyl-ACP => 7-methyl-trans-oct-2-enoyl-ACP + Water | cytosol | 4.2.1.59 | - | -
7-methyl-trans-oct-2-enoyl-ACPNAD+ oxidoreductase (A-specific) | 7-methyl-trans-oct-2-enoyl-ACP + proton + Nicotinamide adenine dinucleotide - reduced => 7-methyl-octanoyl-ACP + Nicotinamide adenine dinucleotide | cytosol | 1.3.1.9 | ECFRIK1990_RS09905 | -
7-methyl-octanoyl-ACPmalonyl-[acyl-carrier-protein] C-acyltransferase (decarboxylating) | 7-methyl-octanoyl-ACP + proton + Malonyl-[acyl-carrier protein] => 9-methyl-3-oxo-decanoyl-ACP + acyl carrier protein + Carbon dioxide | cytosol | 2.3.1.41 | (ECFRIK1990_RS07605 or ECFRIK1990_RS06705) and ECFRIK1990_RS07585 | -
9-methyl-3-oxo-decanoyl-ACPNADP+ oxidoreductase | 9-methyl-3-oxo-decanoyl-ACP + proton + Nicotinamide adenine dinucleotide phosphate - reduced <=> 9-methyl-3-hydroxy-decanoyl-ACP + Nicotinamide adenine dinucleotide phosphate | cytosol | 1.1.1.100 | ECFRIK1990_RS07595 or ECFRIK1990_RS06685 | -
9-methyl-3-hydroxy-decanoyl-ACP hydro-lyase | 9-methyl-3-hydroxy-decanoyl-ACP => 9-methyl-trans-dec-2-enoyl-ACP + Water | cytosol | 4.2.1.59 | - | -
9-methyl-trans-dec-2-enoyl-ACPNAD+ oxidoreductase (A-specific) | 9-methyl-trans-dec-2-enoyl-ACP + proton + Nicotinamide adenine dinucleotide - reduced => 9-methyl-decanoyl-ACP + Nicotinamide adenine dinucleotide | cytosol | 1.3.1.9 | ECFRIK1990_RS09905 | -
9-methyl-decanoyl-ACPmalonyl-[acyl-carrier-protein] C-acyltransferase (decarboxylating) | 9-methyl-decanoyl-ACP + proton + Malonyl-[acyl-carrier protein] => 11-methyl-3-oxo-dodecanoyl-ACP + acyl carrier protein + Carbon dioxide | cytosol | 2.3.1.41 | (ECFRIK1990_RS07605 or ECFRIK1990_RS06705) and ECFRIK1990_RS07585 | -
11-methyl-3-oxo-dodecanoyl-ACPNADP+ oxidoreductase | 11-methyl-3-oxo-dodecanoyl-ACP + proton + Nicotinamide adenine dinucleotide phosphate - reduced <=> 11-methyl-3-hydroxy-dodecanoyl-ACP + Nicotinamide adenine dinucleotide phosphate | cytosol | 1.1.1.100 | ECFRIK1990_RS06685 or ECFRIK1990_RS07595 | -
11-methyl-3-hydroxy-dodecanoyl-ACP hydro-lyase | 11-methyl-3-hydroxy-dodecanoyl-ACP => 11-methyl-trans-dodec-2-enoyl-ACP + Water | cytosol | 4.2.1.59 | - | -
11-methyl-trans-dodec-2-enoyl-ACPNAD+ oxidoreductase (A-specific) | 11-methyl-trans-dodec-2-enoyl-ACP + proton + Nicotinamide adenine dinucleotide - reduced => 11-methyl-dodecanoyl-ACP + Nicotinamide adenine dinucleotide | cytosol | 1.3.1.9 | ECFRIK1990_RS09905 | -
4-methyl-3-oxo-hexanoyl-ACPmalonyl-[acyl-carrier-protein] C-acyltransferase (decarboxylating) | 2-methylbutanoyl-ACP,2-methylbutyryl-ACP + proton + Malonyl-[acyl-carrier protein] => 4-methyl-3-oxo-hexanoyl-ACP + acyl carrier protein + Carbon dioxide | cytosol | 2.3.1.41 | ECFRIK1990_RS07585 and (ECFRIK1990_RS07605 or ECFRIK1990_RS06705) | -
4-methyl-3-oxo-hexanoyl-ACPNADP+ oxidoreductase | 4-methyl-3-oxo-hexanoyl-ACP + proton + Nicotinamide adenine dinucleotide phosphate - reduced <=> 4-methyl-3-hydroxy-hexanoyl-ACP + Nicotinamide adenine dinucleotide phosphate | cytosol | 1.1.1.100 | ECFRIK1990_RS06685 or ECFRIK1990_RS07595 | -
4-methyl-3-hydroxy-hexanoyl-ACP hydro-lyase | 4-methyl-3-hydroxy-hexanoyl-ACP => 4-methyl-trans-hex-2-enoyl-ACP + Water | cytosol | 4.2.1.59 | - | -
4-methyl-trans-hex-2-enoyl-ACPNAD+ oxidoreductase (A-specific) | 4-methyl-trans-hex-2-enoyl-ACP + proton + Nicotinamide adenine dinucleotide - reduced => 4-methyl-hexanoyl-ACP + Nicotinamide adenine dinucleotide | cytosol | 1.3.1.9 | ECFRIK1990_RS09905 | -
4-methyl-hexanoyl-ACPmalonyl-[acyl-carrier-protein] C-acyltransferase (decarboxylating) | 4-methyl-hexanoyl-ACP + proton + Malonyl-[acyl-carrier protein] => 6-methyl-3-oxo-octanoyl-ACP + acyl carrier protein + Carbon dioxide | cytosol | 2.3.1.41 | ECFRIK1990_RS07585 and (ECFRIK1990_RS06705 or ECFRIK1990_RS07605) | -
6-methyl-3-oxo-octanoyl-ACPNADP+ oxidoreductase | 6-methyl-3-oxo-octanoyl-ACP + proton + Nicotinamide adenine dinucleotide phosphate - reduced <=> 6-methyl-3-hydroxy-octanoyl-ACP + Nicotinamide adenine dinucleotide phosphate | cytosol | 1.1.1.100 | ECFRIK1990_RS06685 or ECFRIK1990_RS07595 | -
6-methyl-3-hydroxy-octanoyl-ACP hydro-lyase | 6-methyl-3-hydroxy-octanoyl-ACP => 6-methyl-trans-oct-2-enoyl-ACP + Water | cytosol | 4.2.1.59 | - | -
6-methyl-trans-oct-2-enoyl-ACPNAD+ oxidoreductase (A-specific) | 6-methyl-trans-oct-2-enoyl-ACP + proton + Nicotinamide adenine dinucleotide - reduced => 6-methyl-octanoyl-ACP + Nicotinamide adenine dinucleotide | cytosol | 1.3.1.9 | ECFRIK1990_RS09905 | -
6-methyl-octanoyl-ACPmalonyl-[acyl-carrier-protein] C-acyltransferase (decarboxylating) | 6-methyl-octanoyl-ACP + proton + Malonyl-[acyl-carrier protein] => 8-methyl-3-oxo-decanoyl-ACP + acyl carrier protein + Carbon dioxide | cytosol | 2.3.1.41 | (ECFRIK1990_RS06705 or ECFRIK1990_RS07605) and ECFRIK1990_RS07585 | -
8-methyl-3-oxo-decanoyl-ACPNADP+ oxidoreductase | 8-methyl-3-oxo-decanoyl-ACP + proton + Nicotinamide adenine dinucleotide phosphate - reduced <=> 8-methyl-3-hydroxy-decanoyl-ACP + Nicotinamide adenine dinucleotide phosphate | cytosol | 1.1.1.100 | ECFRIK1990_RS06685 or ECFRIK1990_RS07595 | -
8-methyl-3-hydroxy-decanoyl-ACP hydro-lyase | 8-methyl-3-hydroxy-decanoyl-ACP => 8-methyl-trans-dec-2-enoyl-ACP + Water | cytosol | 4.2.1.59 | - | -
8-methyl-trans-dec-2-enoyl-ACPNAD+ oxidoreductase (A-specific) | 8-methyl-trans-dec-2-enoyl-ACP + proton + Nicotinamide adenine dinucleotide - reduced => 8-methyl-decanoyl-ACP + Nicotinamide adenine dinucleotide | cytosol | 1.3.1.9 | ECFRIK1990_RS09905 | -
8-methyl-decanoyl-ACPmalonyl-[acyl-carrier-protein] C-acyltransferase (decarboxylating) | 8-methyl-decanoyl-ACP + proton + Malonyl-[acyl-carrier protein] => 10-methyl-3-oxo-dodecanoyl-ACP + acyl carrier protein + Carbon dioxide | cytosol | 2.3.1.41 | (ECFRIK1990_RS06705 or ECFRIK1990_RS07605) and ECFRIK1990_RS07585 | -
10-methyl-3-oxo-dodecanoyl-ACPNADP+ oxidoreductase | 10-methyl-3-oxo-dodecanoyl-ACP + proton + Nicotinamide adenine dinucleotide phosphate - reduced <=> 10-methyl-3-hydroxy-dodecanoyl-ACP + Nicotinamide adenine dinucleotide phosphate | cytosol | 1.1.1.100 | ECFRIK1990_RS07595 or ECFRIK1990_RS06685 | -
10-methyl-3-hydroxy-dodecanoyl-ACP hydro-lyase | 10-methyl-3-hydroxy-dodecanoyl-ACP => 10-methyl-trans-dodec-2-enoyl-ACP + Water | cytosol | 4.2.1.59 | - | -
10-methyl-trans-dodec-2-enoyl-ACPNAD+ oxidoreductase (A-specific) | 10-methyl-trans-dodec-2-enoyl-ACP + proton + Nicotinamide adenine dinucleotide - reduced => 10-methyl-dodecanoyl-ACP + Nicotinamide adenine dinucleotide | cytosol | 1.3.1.9 | ECFRIK1990_RS09905 | -
4-methyl-pentanoyl-ACPmalonyl-[acyl-carrier-protein] C-acyltransferase (decarboxylating) | 4-methyl-pentanoyl-ACP + proton + Malonyl-[acyl-carrier protein] => 6-methyl-3-oxo-heptanoyl-ACP + acyl carrier protein + Carbon dioxide | cytosol | 2.3.1.41 | (ECFRIK1990_RS07605 or ECFRIK1990_RS06705) and ECFRIK1990_RS07585 | -
6-methyl-3-oxo-heptanoyl-ACPNADP+ oxidoreductase | 6-methyl-3-oxo-heptanoyl-ACP + proton + Nicotinamide adenine dinucleotide phosphate - reduced <=> 6-methyl-3-hydroxy-heptanoyl-ACP + Nicotinamide adenine dinucleotide phosphate | cytosol | 1.1.1.100 | ECFRIK1990_RS06685 or ECFRIK1990_RS07595 | -
3-oxoacyl-[acyl-carrier-protein] synthase (n-C6:0) | Butyryl-ACP (n-C4:0ACP) + proton + Malonyl-[acyl-carrier protein] => 3-Oxohexanoyl-[acyl-carrier protein] + acyl carrier protein + Carbon dioxide | cytosol | 2.3.1.41 | ((ECFRIK1990_RS06705 or ECFRIK1990_RS07605) and ECFRIK1990_RS07585) or ECFRIK1990_RS16610 | -
3-oxoacyl-[acyl-carrier-protein] reductase (n-C6:0) | 3-Oxohexanoyl-[acyl-carrier protein] + proton + Nicotinamide adenine dinucleotide phosphate - reduced <=> (R)-3-Hydroxyhexanoyl-[acyl-carrier protein] + Nicotinamide adenine dinucleotide phosphate | cytosol | 1.1.1.100 | ECFRIK1990_RS07595 or ECFRIK1990_RS06685 | -
3-hydroxyacyl-[acyl-carrier-protein] dehydratase (n-C6:0) | (R)-3-Hydroxyhexanoyl-[acyl-carrier protein] => Water + trans-Hex-2-enoyl-[acyl-carrier protein] | cytosol | 4.2.1.59 | - | -
enoyl-[acyl-carrier-protein] reductase (NADH) (n-C6:0) | proton + Nicotinamide adenine dinucleotide - reduced + trans-Hex-2-enoyl-[acyl-carrier protein] => Hexanoyl-ACP (n-C6:0ACP) + Nicotinamide adenine dinucleotide | cytosol | 1.3.1.9 | ECFRIK1990_RS09905 | -
3-oxoacyl-[acyl-carrier-protein] synthase (n-C8:0) | proton + Hexanoyl-ACP (n-C6:0ACP) + Malonyl-[acyl-carrier protein] => 3-Oxooctanoyl-[acyl-carrier protein] + acyl carrier protein + Carbon dioxide | cytosol | 2.3.1.41 | ((ECFRIK1990_RS07605 or ECFRIK1990_RS06705) and ECFRIK1990_RS07585) or ECFRIK1990_RS16610 | -
3-oxoacyl-[acyl-carrier-protein] reductase (n-C8:0) | 3-Oxooctanoyl-[acyl-carrier protein] + proton + Nicotinamide adenine dinucleotide phosphate - reduced <=> (R)-3-Hydroxyoctanoyl-[acyl-carrier protein] + Nicotinamide adenine dinucleotide phosphate | cytosol | 1.1.1.100 | ECFRIK1990_RS06685 or ECFRIK1990_RS07595 | -
3-hydroxyacyl-[acyl-carrier-protein] dehydratase (n-C8:0) | (R)-3-Hydroxyoctanoyl-[acyl-carrier protein] => Water + trans-Oct-2-enoyl-[acyl-carrier protein] | cytosol | 4.2.1.59 | - | -
enoyl-[acyl-carrier-protein] reductase (NADH) (n-C8:0) | proton + Nicotinamide adenine dinucleotide - reduced + trans-Oct-2-enoyl-[acyl-carrier protein] => Nicotinamide adenine dinucleotide + Octanoyl-ACP (n-C8:0ACP) | cytosol | 1.3.1.9 | ECFRIK1990_RS09905 | -
6-methyl-heptanoyl-ACPmalonyl-[acyl-carrier-protein] C-acyltransferase (decarboxylating) | 6-methyl-heptanoyl-ACP + proton + Malonyl-[acyl-carrier protein] => 8-methyl-3-oxo-nonanoyl-ACP + acyl carrier protein + Carbon dioxide | cytosol | 2.3.1.41 | ECFRIK1990_RS07585 and (ECFRIK1990_RS07605 or ECFRIK1990_RS06705) | -
8-methyl-3-oxo-nonanoyl-ACPNADP+ oxidoreductase | 8-methyl-3-oxo-nonanoyl-ACP + proton + Nicotinamide adenine dinucleotide phosphate - reduced <=> 8-methyl-3-hydroxy-nonanoyl-ACP + Nicotinamide adenine dinucleotide phosphate | cytosol | 1.1.1.100 | ECFRIK1990_RS06685 or ECFRIK1990_RS07595 | -
8-methyl-nonanoyl-ACPmalonyl-[acyl-carrier-protein] C-acyltransferase (decarboxylating) | 8-methyl-nonanoyl-ACP + proton + Malonyl-[acyl-carrier protein] => 10-methyl-3-oxo-undecanoyl-ACP + acyl carrier protein + Carbon dioxide | cytosol | 2.3.1.41 | ECFRIK1990_RS07585 and (ECFRIK1990_RS06705 or ECFRIK1990_RS07605) | -
10-methyl-3-oxo-undecanoyl-ACPNADP+ oxidoreductase | 10-methyl-3-oxo-undecanoyl-ACP + proton + Nicotinamide adenine dinucleotide phosphate - reduced <=> 10-methyl-3-hydroxy-undecanoyl-ACP + Nicotinamide adenine dinucleotide phosphate | cytosol | 1.1.1.100 | ECFRIK1990_RS07595 or ECFRIK1990_RS06685 | -
beta-ketoacyl-ACP synthase | Acetyl-ACP + proton + Malonyl-[acyl-carrier protein] => acyl carrier protein + Acetoacetyl-ACP + Carbon dioxide | cytosol | 2.3.1.41 | ((ECFRIK1990_RS07605 or ECFRIK1990_RS06705) and ECFRIK1990_RS07585) or ECFRIK1990_RS16610 | -
3-oxoacyl-[acyl-carrier-protein] reductase (n-C4:0) | Acetoacetyl-ACP + proton + Nicotinamide adenine dinucleotide phosphate - reduced <=> (3R)-3-Hydroxyacyl-[acyl-carrier protein] + Nicotinamide adenine dinucleotide phosphate | cytosol | 1.1.1.100 | ECFRIK1990_RS06685 or ECFRIK1990_RS07595 | -
3-hydroxyacyl-[acyl-carrier-protein] dehydratase (n-C4:0) | (3R)-3-Hydroxyacyl-[acyl-carrier protein] => But-2-enoyl-[acyl-carrier protein] + Water | cytosol | 4.2.1.59 | - | -
enoyl-[acyl-carrier-protein] reductase (NADH) (n-C4:0) | But-2-enoyl-[acyl-carrier protein] + proton + Nicotinamide adenine dinucleotide - reduced => Butyryl-ACP (n-C4:0ACP) + Nicotinamide adenine dinucleotide | cytosol | 1.3.1.9 | ECFRIK1990_RS09905 | -
12-methyl-trans-tridec-2-enoyl-ACPNAD+ oxidoreductase (A-specific) | 12-methyl-trans-tridec-2-enoyl-ACP + proton + Nicotinamide adenine dinucleotide - reduced => 12-methyl-tridecanoyl-ACP + Nicotinamide adenine dinucleotide | cytosol | 1.3.1.9 | ECFRIK1990_RS09905 | -
14-methyl-trans-pentadec-2-enoyl-ACPNAD+ oxidoreductase (A-specific) | 14-methyl-trans-pentadec-2-enoyl-ACP + proton + Nicotinamide adenine dinucleotide - reduced => 14-methyl-pentadecanoyl-ACP + Nicotinamide adenine dinucleotide | cytosol | 1.3.1.9 | ECFRIK1990_RS09905 | -
4-methyl-trans-pent-2-enoyl-ACPNAD+ oxidoreductase (A-specific) | 4-methyl-trans-pent-2-enoyl-ACP + proton + Nicotinamide adenine dinucleotide - reduced => 4-methyl-pentanoyl-ACP + Nicotinamide adenine dinucleotide | cytosol | 1.3.1.9 | ECFRIK1990_RS09905 | -
6-methyl-trans-hept-2-enoyl-ACPNAD+ oxidoreductase (A-specific) | 6-methyl-trans-hept-2-enoyl-ACP + proton + Nicotinamide adenine dinucleotide - reduced => 6-methyl-heptanoyl-ACP + Nicotinamide adenine dinucleotide | cytosol | 1.3.1.9 | ECFRIK1990_RS09905 | -
8-methyl-trans-non-2-enoyl-ACPNAD+ oxidoreductase (A-specific) | 8-methyl-trans-non-2-enoyl-ACP + proton + Nicotinamide adenine dinucleotide - reduced => 8-methyl-nonanoyl-ACP + Nicotinamide adenine dinucleotide | cytosol | 1.3.1.9 | ECFRIK1990_RS09905 | -
3-hydroxyacyl-CoA dehydratase (3-hydroxyisobutyryl-CoA) | 2-Methylprop-2-enoyl-CoA + Water => (S)-3-Hydroxyisobutyryl-CoA | cytosol | 4.2.1.17 | ECFRIK1990_RS16695 or ECFRIK1990_RS25235 | -
2-Methylprop-2-enoyl-CoA (2-Methylbut-2-enoyl-CoA) | 2-methylcrotonoyl-CoA(4-) + Water <=> (2S,3S)-3-hydroxy-2-methylbutanoyl-CoA(4-) | cytosol | 4.2.1.17 | ECFRIK1990_RS16695 or ECFRIK1990_RS25235 | -
3-hydroxyacyl-CoA dehydrogenase (2-Methylacetoacetyl-CoA) | (2S,3S)-3-hydroxy-2-methylbutanoyl-CoA(4-) + Nicotinamide adenine dinucleotide <=> 2-methylacetoacetyl-CoA(4-) + proton + Nicotinamide adenine dinucleotide - reduced | cytosol | 1.1.1.35 | (unknown gene and (ECFRIK1990_RS25235 or ECFRIK1990_RS16695)) or (ECFRIK1990_RS25235 or ECFRIK1990_RS16695) | -
Fatty-Acid- Coenzyme A Ligase (Tetradecanoate) | ATP + Coenzyme A + tetradecanoate (n-C14:0) => AMP + Diphosphate + Tetradecanoyl-CoA (n-C14:0CoA) | cytosol | 6.2.1.3 | ECFRIK1990_RS13070 or WP_000954308.1 | -
C160 Fatty Acid Activation | ATP + Coenzyme A + Hexadecanoate (n-C16:0) => AMP + Palmitoyl-CoA (n-C16:0CoA) + Diphosphate | cytosol | 6.2.1.3 | ECFRIK1990_RS13070 or WP_000954308.1 | -
Fatty-Acid- Coenzyme A Ligase (Hexadecenoate) | ATP + Coenzyme A + Hexadecenoate (n-C16:1) <=> AMP + Hexadecenoyl-CoA (n-C16:1CoA) + Diphosphate | cytosol | - | ECFRIK1990_RS13070 or WP_000954308.1 | -
C180 Fatty Acid Activation | ATP + Coenzyme A + octadecanoate (n-C18:0) => AMP + Diphosphate + Stearoyl-CoA (n-C18:0CoA) | cytosol | 6.2.1.3 | ECFRIK1990_RS13070 or WP_000954308.1 | -
C181 Fatty Acid Activation | ATP + Coenzyme A + octadecenoate (n-C18:1) => AMP + Octadecenoyl-CoA (n-C18:1CoA) + Diphosphate | cytosol | 6.2.1.3 | ECFRIK1990_RS13070 or WP_000954308.1 | -
fatty-acid--CoA ligase (ANTEISO15) | ATP + Coenzyme A + Fatty acid (Anteiso-C15:0) <=> fa4coa,Anteiso-C15:0 CoA Anteisopentadecanoyl-CoA + AMP + Diphosphate | cytosol | 6.2.1.3 | WP_000954308.1 or ECFRIK1990_RS13070 | -
fatty-acid--CoA ligase (ANTEISO17) | ATP + Coenzyme A + Fatty acid (Anteiso-C17:0) <=> fa12coa,Anteiso-C17:0 CoA Anteisoheptadecanoyl-CoA + AMP + Diphosphate | cytosol | 6.2.1.3 | WP_000954308.1 or ECFRIK1990_RS13070 | -
fatty-acid--CoA ligase (ISO14) | ATP + Coenzyme A + Fatty acid (Iso-C14:0) <=> AMP + fa1coa,Iso-C14:0 CoA Isotetradecanoyl-CoA + Diphosphate | cytosol | 6.2.1.3 | WP_000954308.1 or ECFRIK1990_RS13070 | -
fatty-acid--CoA ligase (ISO15) | ATP + Coenzyme A + Fatty acid (Iso-C15:0) <=> AMP + fa3coa,Iso-C15:0 CoA Isopentadecanoyl-CoA + Diphosphate | cytosol | 6.2.1.3 | ECFRIK1990_RS13070 or WP_000954308.1 | -
fatty-acid--CoA ligase (ISO16) | ATP + Coenzyme A + Fatty acid (iso-C16:0) <=> AMP + fa6coa,Iso-C16:0 CoA Isohexadecanoyl-CoA + Diphosphate | cytosol | 6.2.1.3 | ECFRIK1990_RS13070 or WP_000954308.1 | -
fatty-acid--CoA ligase (ISO17) | ATP + Coenzyme A + Fatty acid (Iso-C17:0) <=> AMP + fa11coa, Iso-C17:0 CoA Isoheptadecanoyl-CoA + Diphosphate | cytosol | 6.2.1.3 | ECFRIK1990_RS13070 or WP_000954308.1 | -
3-hydroxyacyl-CoA dehydrogenase (acetoacetyl-CoA) | Acetoacetyl-CoA + proton + Nicotinamide adenine dinucleotide - reduced <=> (S)-3-hydroxybutanoyl-CoA(4-) + Nicotinamide adenine dinucleotide | cytosol | 1.1.1.35 | ((ECFRIK1990_RS16695 or ECFRIK1990_RS25235) and unknown gene) or (ECFRIK1990_RS16695 or ECFRIK1990_RS25235) | -
3-hydroxyacyl-CoA dehydratase (3-hydroxybutanoyl-CoA) | (S)-3-hydroxybutanoyl-CoA(4-) <=> crotonoyl-CoA(4-) + Water | cytosol | 4.2.1.17 | ECFRIK1990_RS25235 or ECFRIK1990_RS16695 | -
3-hydroxyacyl-CoA dehydrogenase (3-oxohexanoyl-CoA) | 3-Oxohexanoyl-CoA + proton + Nicotinamide adenine dinucleotide - reduced <=> (S)-3-Hydroxyhexanoyl-CoA + Nicotinamide adenine dinucleotide | cytosol | 1.1.1.35 | (unknown gene and (ECFRIK1990_RS16695 or ECFRIK1990_RS25235)) or (ECFRIK1990_RS25235 or ECFRIK1990_RS16695) | -
3-hydroxyacyl-CoA dehydrogenase (3-oxooctanoyl-CoA) | 3-Oxooctanoyl-CoA + proton + Nicotinamide adenine dinucleotide - reduced <=> (S)-3-Hydroxyoctanoyl-CoA + Nicotinamide adenine dinucleotide | cytosol | 1.1.1.35 | ((ECFRIK1990_RS25235 or ECFRIK1990_RS16695) and unknown gene) or (ECFRIK1990_RS16695 or ECFRIK1990_RS25235) | -
3-hydroxyacyl-CoA dehydratase (3-hydroxyoctanoyl-CoA) | (S)-3-Hydroxyoctanoyl-CoA <=> Water + trans-Oct-2-enoyl-CoA | cytosol | 4.2.1.17 | ECFRIK1990_RS16695 or ECFRIK1990_RS25235 | -
3-hydroxyacyl-CoA dehydrogenase (3-oxodecanoyl-CoA) | 3-Oxodecanoyl-CoA + proton + Nicotinamide adenine dinucleotide - reduced <=> (S)-3-Hydroxydecanoyl-CoA + Nicotinamide adenine dinucleotide | cytosol | 1.1.1.35 | (unknown gene and (ECFRIK1990_RS25235 or ECFRIK1990_RS16695)) or (ECFRIK1990_RS16695 or ECFRIK1990_RS25235) | -
3-hydroxyacyl-CoA dehydratase (3-hydroxydecanoyl-CoA) | (S)-3-Hydroxydecanoyl-CoA <=> trans-Dec-2-enoyl-CoA + Water | cytosol | 4.2.1.17 | ECFRIK1990_RS25235 or ECFRIK1990_RS16695 | -
3-hydroxyacyl-CoA dehydrogenase (3-oxododecanoyl-CoA) | 3-Oxododecanoyl-CoA + proton + Nicotinamide adenine dinucleotide - reduced <=> (S)-3-Hydroxydodecanoyl-CoA + Nicotinamide adenine dinucleotide | cytosol | 1.1.1.35 | ((ECFRIK1990_RS16695 or ECFRIK1990_RS25235) and unknown gene) or (ECFRIK1990_RS25235 or ECFRIK1990_RS16695) | -
3-hydroxyacyl-CoA dehydratase (3-hydroxydodecanoyl-CoA) | (S)-3-Hydroxydodecanoyl-CoA <=> trans-Dodec-2-enoyl-CoA + Water | cytosol | 4.2.1.17 | ECFRIK1990_RS16695 or ECFRIK1990_RS25235 | -
3-hydroxyacyl-CoA dehydrogenase (3-oxotetradecanoyl-CoA) | 3-Oxotetradecanoyl-CoA + proton + Nicotinamide adenine dinucleotide - reduced <=> (S)-3-Hydroxytetradecanoyl-CoA + Nicotinamide adenine dinucleotide | cytosol | 1.1.1.35 | ((ECFRIK1990_RS16695 or ECFRIK1990_RS25235) and unknown gene) or (ECFRIK1990_RS25235 or ECFRIK1990_RS16695) | -
3-hydroxyacyl-CoA dehydratase (3-hydroxytetradecanoyl-CoA) | (S)-3-Hydroxytetradecanoyl-CoA <=> Water + trans-Tetradec-2-enoyl-CoA | cytosol | 4.2.1.17 | ECFRIK1990_RS25235 or ECFRIK1990_RS16695 | -
3-hydroxyacyl-CoA dehydrogenase (3-oxohexadecanoyl-CoA) | 3-oxopalmitoyl-CoA(4-) + proton + Nicotinamide adenine dinucleotide - reduced <=> (S)-3-Hydroxyhexadecanoyl-CoA + Nicotinamide adenine dinucleotide | cytosol | 1.1.1.35 | (unknown gene and (ECFRIK1990_RS16695 or ECFRIK1990_RS25235)) or (ECFRIK1990_RS16695 or ECFRIK1990_RS25235) | -
3-hydroxyacyl-CoA dehydratase (3-hydroxyhexadecanoyl-CoA) | (S)-3-Hydroxyhexadecanoyl-CoA <=> Water + trans-Hexadec-2-enoyl-CoA | cytosol | 4.2.1.17 | ECFRIK1990_RS16695 or ECFRIK1990_RS25235 | -
3-hydroxyadipyl-CoA dehydrogenase (NADH) | (3S)-3-Hydroxyadipyl-CoA + Nicotinamide adenine dinucleotide => proton + Nicotinamide adenine dinucleotide - reduced + 3-Oxoadipyl-CoA | cytosol | 1.1.1.35 | (unknown gene and (ECFRIK1990_RS16695 or ECFRIK1990_RS25235)) or (ECFRIK1990_RS16695 or ECFRIK1990_RS25235) | -
Palmitoyl Coenzyme A Hydrolase | docosanoylcoa + Water <=> Coenzyme A + Behenic acid + proton | cytosol | - | ECFRIK1990_RS15775 or WP_000419031.1 or ECFRIK1990_RS02120 | -
Palmitoyl Coenzyme A Hydrolase | Water + tetracosanoyl-CoA (n-C24:0CoA) <=> Coenzyme A + proton + lignocerate | cytosol | 3.1.2.2 | ECFRIK1990_RS02120 or WP_000419031.1 or ECFRIK1990_RS15775 | -
RE3237 | Water + nervonyl coenzyme A <=> Coenzyme A + proton + nervonate | cytosol | - | ECFRIK1990_RS02120 or WP_000419031.1 or ECFRIK1990_RS15775 | -
RE3238 | 11-cis-eicosenoyl-CoA + Water <=> Eicosenoic acid + Coenzyme A + proton | cytosol | - | ECFRIK1990_RS02120 or WP_000419031.1 or ECFRIK1990_RS15775 | -
RE3239 | cis-13-docosenoyl-CoA + Water <=> Coenzyme A + docosenoic acid (C22:1) + proton | cytosol | - | ECFRIK1990_RS15775 or ECFRIK1990_RS02120 or WP_000419031.1 | -

Genes: ECFRIK1990_RS06685, ECFRIK1990_RS07595, ECFRIK1990_RS07585, ECFRIK1990_RS07605, ECFRIK1990_RS06705, ECFRIK1990_RS16610, ECFRIK1990_RS09905, ECFRIK1990_RS25235, ECFRIK1990_RS16695, ECFRIK1990_RS13070, WP_000954308.1, ECFRIK1990_RS15775, WP_000419031.1, ECFRIK1990_RS02120